Lactobacillus iners UPII 60-B (Tjmoutinho/Lactobacillus): Ubiquinone and other terpenoid-quinone biosynthesis
Organism: Lactobacillus iners
6 reactions.
The model file names no subsystems; reactions are grouped by the subsystem or pathway that their identifiers have in BiGG, VMH, KEGG or MetaCyc, so a group may be only a fragment of its pathway.

1. all-trans-octaprenyl-diphosphate:4-hydroxybenzoate 3-octaprenyltransferase (rxn03893_c), EC 2.5.1.-, 2.5.1.39
   4-Hydroxybenzoate + Farnesylfarnesylgeraniol -> PPi + H+ + 3-Octaprenyl-4-hydroxybenzoate  (cytosol)

2. 3-octaprenyl-4-hydroxybenzoate carboxy-lyase (rxn03393_c), EC 4.1.1.-
   H+ + 3-Octaprenyl-4-hydroxybenzoate -> CO2 + 2-Octaprenylphenol  (cytosol)

3. rxn03397_c, EC 2.1.1.201
   S-Adenosyl-L-methionine + 2-Octaprenyl-6-methoxy-1,4-benzoquinone -> S-Adenosyl-homocysteine + H+ + 2-Octaprenyl-3-methyl-6-methoxy-1,4-benzoquinone  (cytosol)

4. 2-Octaprenyl-3-methyl-6-methoxy-1,4-benzoquinone ,NADPH2:oxygen oxidoreductase (rxn04139_c), EC 1.14.13.-
   NADPH + O2 + H+ + 2-Octaprenyl-3-methyl-6-methoxy-1,4-benzoquinone -> H2O + NADP + 2-Octaprenyl-3-methyl-5-hydroxy-6-methoxy-1,4-benzoquinone  (cytosol)

5. 3-demethylubiquinone-9 3-o-methyltransferase (rxn11946_c), EC 2.1.1.64
   S-Adenosyl-L-methionine + 2-Octaprenyl-3-methyl-5-hydroxy-6-methoxy-1,4-benzoquinone -> S-Adenosyl-homocysteine + H+ + Ubiquinone-8  (cytosol)

6. S-adenosyl-L-methionine:3-(all-trans-octaprenyl)benzene-1,2-diol 2-O-methyltransferase (rxn03395_c), EC 2.1.1.222
   S-Adenosyl-L-methionine + 2-Octaprenyl-6-hydroxyphenol -> S-Adenosyl-homocysteine + H+ + 2-Octaprenyl-6-methoxyphenol  (cytosol)